Glycolysis / Gluconeogenesis in Thermodesulfobium narugense DSM 14796
Subsystem of KBase model GCF_000212395.1, a genome-scale metabolic model of Thermodesulfobium narugense DSM 14796. It holds 14 reactions and 21 genes.
The model file names no subsystems; reactions are grouped by the subsystem or pathway that their identifiers have in BiGG, VMH, KEGG or MetaCyc, so a group may be only a fragment of its pathway.

reaction | equation | compartment | EC | gene rule | PMID
rxn00247_c0: ATP:oxaloacetate carboxy-lyase (transphosphorylating;phosphoenolpyruvate-forming) | ATP + Oxaloacetate <=> ADP + CO2 + Phosphoenolpyruvate | cytosol | 4.1.1.49 | THENA_RS02405 | -
rxn00148_c0: ATP:pyruvate 2-O-phosphotransferase | ATP + Pyruvate <=> ADP + Phosphoenolpyruvate + H+ | cytosol | 2.7.1.40 | THENA_RS06250 | -
rxn00459_c0: 2-phospho-D-glycerate hydro-lyase (phosphoenolpyruvate-forming) | 2-Phospho-D-glycerate <=> H2O + Phosphoenolpyruvate | cytosol | 4.2.1.11 | THENA_RS06540 | -
rxn00781_c0: D-Glyceraldehyde-3-phosphate:NAD+ oxidoreductase(phosphorylating) | NAD + Phosphate + Glyceraldehyde3-phosphate <=> NADH + H+ + 1,3-Bisphospho-D-glycerate | cytosol | 1.2.1.12, 1.2.1.59 | THENA_RS02155 and THENA_RS08325 | -
rxn01100_c0: ATP:3-phospho-D-glycerate 1-phosphotransferase | ATP + 3-Phosphoglycerate <=> ADP + 1,3-Bisphospho-D-glycerate | cytosol | 2.7.2.3 | THENA_RS02160 and THENA_RS08330 | -
rxn01103_c0: 3-Phospho-D-glyceroyl phosphate phosphohydrolase | H2O + 1,3-Bisphospho-D-glycerate => Phosphate + H+ + 3-Phosphoglycerate | cytosol | 3.6.1.7 | THENA_RS09215 | -
rxn01106_c0: 2-Phospho-D-glycerate 2,3-phosphomutase | 2-Phospho-D-glycerate <=> 3-Phosphoglycerate | cytosol | 5.4.2.1, 5.4.2.11, 5.4.2.12 | THENA_RS08340 | -
rxn00747_c0: D-glyceraldehyde-3-phosphate aldose-ketose-isomerase | Glyceraldehyde3-phosphate <=> Glycerone-phosphate | cytosol | 5.3.1.1 | THENA_RS08335 | -
rxn01169_c0: ATP:beta-D-glucose 6-phosphotransferase | ATP + beta-D-Glucose <=> ADP + H+ + beta-D-Glucose 6-phosphate | cytosol | 2.7.1.1, 2.7.1.2 | THENA_RS07185 | -
rxn00543_c0: Ethanol:NAD+ oxidoreductase | NAD + Ethanol <=> NADH + H+ + Acetaldehyde | cytosol | 1.1.1.1, 1.1.1.71 | THENA_RS04410 and THENA_RS06710 | -
rxn00506_c0: Acetaldehyde:NAD+ oxidoreductase | H2O + NAD + Acetaldehyde => NADH + Acetate + 2 H+ | cytosol | 1.2.1.3, 1.2.1.5 | THENA_RS04470 and THENA_RS01585 | -
rxn00175_c0: Acetate:CoA ligase (AMP-forming) | ATP + CoA + Acetate <=> PPi + AMP + Acetyl-CoA + H+ | cytosol | 6.2.1.1 | THENA_RS08375 and THENA_RS05170 and THENA_RS06445 and THENA_RS00540 | -
rxn00011_c0: pyruvate:thiamin diphosphate acetaldehydetransferase (decarboxylating) | Pyruvate + TPP + H+ => CO2 + 2-Hydroxyethyl-ThPP | cytosol | 1.2.4.1, 2.2.1.6, 4.1.1.1 | THENA_RS02860 and THENA_RS02855 | -
rxn00704_c0: alpha-D-Glucose 1-phosphate 1,6-phosphomutase | D-glucose-6-phosphate => Glucose-1-phosphate | cytosol | 5.4.2.2, 5.4.2.5 | - | -